A KEGG organism pathway
Organism: Thermotoga sp. RQ7 (Prokaryotes > Bacteria > Thermotogota > Thermotoga)
Derived from the reference map by orthology, which does not show that the pathway is active here.

Reaction sequence 1
1) Glycine + Lipoylprotein <=> [Protein]-S8-aminomethyldihydrolipoyllysine + CO2 (R03425, EC 1.4.4.2). Catalysed by glycine cleavage system P protein (glycine dehydrogenase) subunit 1: TRQ7_03830; glycine cleavage system P protein (glycine dehydrogenase) subunit 2: TRQ7_03825.
2) [Protein]-S8-aminomethyldihydrolipoyllysine + Tetrahydrofolate <=> Dihydrolipoylprotein + 5,10-Methylenetetrahydrofolate + Ammonia (R04125, EC 2.1.2.10). Catalysed by glycine cleavage system T protein (aminomethyltransferase): TRQ7_03840.
3) Dihydrolipoylprotein <=> Lipoylprotein. Dihydrolipoylprotein + NAD+ <=> Lipoylprotein + NADH + H+ (R03815, EC 1.8.1.4). Catalysed by dihydrolipoyl dehydrogenase: TRQ7_03075.
4) From the substrate of step 2: Glycine + Tetrahydrofolate => Ammonia + 5,10-Methylenetetrahydrofolate. Glycine + Tetrahydrofolate + NAD+ <=> 5,10-Methylenetetrahydrofolate + Ammonia + CO2 + NADH + H+ (R01221, EC 1.4.1.27). Catalysed by glycine cleavage system P protein (glycine dehydrogenase) subunit 1: TRQ7_03830; glycine cleavage system P protein (glycine dehydrogenase) subunit 2: TRQ7_03825; dihydrolipoyl dehydrogenase: TRQ7_03075; glycine cleavage system T protein (aminomethyltransferase): TRQ7_03840; glycine cleavage system H protein: TRQ7_03835.

Further reactions
- Octanoyl-[acp] => [Glycine cleavage system H]-N6-octanoyl-L-lysine. Octanoyl-[acp] + Glycine cleavage system H <=> [Glycine cleavage system H]-N6-octanoyl-L-lysine + Acyl-carrier protein (R12428, EC 2.3.1.181). Catalysed by lipoyl(octanoyl) transferase: TRQ7_01130.
- Enzyme N6-(dihydrolipoyl)lysine <=> Enzyme N6-(lipoyl)lysine. Enzyme N6-(dihydrolipoyl)lysine + NAD+ <=> Enzyme N6-(lipoyl)lysine + NADH + H+ (R07618, EC 1.8.1.4). Catalysed by dihydrolipoyl dehydrogenase: TRQ7_03075.
- [Glycine cleavage system H]-N6-octanoyl-L-lysine <=> Dihydrolipoylprotein (R12691). Catalysed by lipoyl synthase: TRQ7_05485; lipoyl synthase: TRQ7_03680.

This pathway is Lipoic acid metabolism - Thermotoga sp. RQ7.
KEGG pathway thr00785
Class: Metabolism > Metabolism of cofactors and vitamins

Modules complete in this genome
- Glycine cleavage system (M00621)
- Pyruvate oxidation, pyruvate => acetyl-CoA (M00307)
